Sphingolipid metabolism in Escherichia coli MS 21 1
Subsystem of AGORA2 Escherichia coli MS 21 1, a genome-scale metabolic model of Escherichia coli MS 21 1, version 2.01. It holds 13 reactions and 7 genes.

1. N-Acetyl-D-galactosaminyl-(N-acetylneuraminyl)-D-galactosyl-D-glucosylceramide Hydrolase (AGAGGCERH)
   N-Acetyl-D-galactosaminyl-1,4-beta-N-acetylneuraminyl-2,3-alpha-D- galactosyl-1,4-beta-D-glucosylceramide + H2O ⇌ N-acetylneuraminate + GA2  (cytosol)
   Genes: WP_000871499.1

2. (N-Acetylneuraminyl)-D-galactosyl-D-glucosylceramide hydrolase (DGALGCH)
   beta-D-Galactosyl-1,4-beta-D-glucosylceramide + N-acetylneuraminate ⇌ alpha-N-acetylneuraminosyl-(2->3)-beta-D-galactosyl-(1->4)-beta-D-glucosylceramide(1-) + H2O  (cytosol)
   Genes: WP_000871499.1

3. beta-D-Galactosyl-1,4-beta-D-glucosylceramide galactohydrolase (BGBGCGH)
   beta-D-Galactosyl-1,4-beta-D-glucosylceramide + H2O ⇌ D-Galactose + D-glucosyl-N-acylsphingosine  (cytosol)
   Genes: HMPREF9530_RS22225

4. beta-D-Galactosyl-1,4-beta-D-glucosylceramide galactohydrolase (BGSLGCGH)
   beta-D-Galactosyl-1,4-beta-D-glucosylceramide + H2O ⇌ beta D-Galactose + D-glucosyl-N-acylsphingosine  (cytosol)
   Genes: HMPREF9530_RS22225

5. Phosphatidate Phosphatase (HMR_0767), EC 3.1.3.4
   ceramide 1-phosphate(2-) + H2O → N-acylsphingosine + phosphate  (cytosol)
   Genes: WP_001298457.1

6. Sphingomyelin Synthase (Homo Sapiens) (SMS)
   N-acylsphingosine + Phosphatidylcholine → diglyceride + sphingomyelin betaine  (cytosol)
   Genes: WP_000461640.1

7. Sphingomyelin Phosphodiesterase (HMR_0795), EC 3.1.4.12
   H2O + sphingomyelin betaine → choline phosphate(1-) + N-acylsphingosine + H+  (cytosol)
   Genes: HMPREF9530_RS19175

8. S-Adenosyl-L-Methionine:Phosphodimethylethanolamine N-Methyltransferase (r0789), EC 2.1.1.103
   Phosphodimethylethanolamine + S-Adenosyl-L-methionine ⇌ S-Adenosyl-L-homocysteine + choline phosphate(1-)  (cytosol)
   Genes: WP_000139084.1

9. S-Adenosyl-L-Methionine:Methylethanolamine Phosphate N-Methyltransferase (r0788), EC 2.1.1.103
   N-methylethanolaminium phosphate(1-) + S-Adenosyl-L-methionine ⇌ Phosphodimethylethanolamine + S-Adenosyl-L-homocysteine + 2 H+  (cytosol)
   Genes: WP_000139084.1

10. Phosphatidate Phosphatase (HMR_0775), EC 3.1.3.4
   H2O + sphingosine 1-phosphate(1-) → phosphate + sphingosine(1+)  (cytosol)
   Genes: WP_001298457.1

11. Sialidase, Cytosol (Neu2) (NEU21)
   N-acetylneuraminosyl-D-galactosyl-N-acetyl-D-galactosaminyl-(N-acetylneuraminosyl)-D-galactosyl-D-glucosylceramide dianion + H2O → N-acetylneuraminate + ganglioside GM1  (cytosol)
   Genes: WP_000871499.1

12. Serine C-Palmitoyltransferase (SERPT), EC 2.3.1.50
   H+ + Palmitoyl-CoA (n-C16:0CoA) + L-serine → (2S)-1-hydroxy-3-oxooctadecan-2-aminium + CO2 + CoA  (cytosol)
   Genes: WP_000184842.1

13. 3-Sn-Phosphatidate Phosphohydrolase Sphingolipid Metabolism (r0787), EC 3.1.3.4
   H2O + (2S,3R)-2-azaniumyl-3-hydroxyoctadecyl phosphate → phosphate + sphinganine(1+)  (cytosol)
   Genes: WP_001298457.1

Genes: WP_000871499.1, HMPREF9530_RS22225, WP_001298457.1, HMPREF9530_RS19175, WP_000184842.1, WP_000461640.1, WP_000139084.1